Aminobenzoate degradation - Salmonella bongori N268-08
KEGG pathway sbz00627
Organism: Salmonella bongori N268-08 (Prokaryotes > Bacteria > Enterobacteria > Salmonella)
Genes are placed on KEGG's reference pathway by orthology. The organism may not use every step.
Class: Metabolism > Xenobiotics biodegradation and metabolism

Reactions
  Benzoyl phosphate => Benzoate. Benzoyl phosphate + H2O <=> Benzoate + Orthophosphate (R01421, EC 3.6.1.7). Catalysed by acylphosphatase: A464_960.
  Phenol => 4-Hydroxybenzoate. 4-Hydroxybenzoate <=> Phenol + CO2 (R01238, EC 4.1.1.61). Catalysed by vanillate/4-hydroxybenzoate decarboxylase subunit C: A464_2940; flavin prenyltransferase: A464_2473, A464_2939; vanillate/4-hydroxybenzoate decarboxylase subunit D: A464_2941.
